A KEGG organism pathway
Organism: Staphylococcus aureus subsp. aureus MRSA252 (MRSA) (Prokaryotes > Bacteria > Bacilli > Staphylococcus)
The steps and any description are KEGG's general ones. This genome's genes are matched to them by orthology.

Reaction sequence 1
Step 1: Pimeloyl-[acyl-carrier protein] => 8-Amino-7-oxononanoate. Pimeloyl-[acyl-carrier protein] + L-Alanine <=> 8-Amino-7-oxononanoate + Acyl-carrier protein + CO2 (R10124, EC 2.3.1.47). Catalysed by 8-amino-7-oxononanoate synthase: SAR2514.
Step 2: New starting compound: Pimeloyl-CoA => 8-Amino-7-oxononanoate. Pimeloyl-CoA + L-Alanine <=> 8-Amino-7-oxononanoate + CoA + CO2 (R03210, EC 2.3.1.47). Catalysed by 8-amino-7-oxononanoate synthase: SAR2514.
Step 3: 8-Amino-7-oxononanoate => 7,8-Diaminononanoate. S-Adenosyl-L-methionine + 8-Amino-7-oxononanoate <=> S-Adenosyl-4-methylthio-2-oxobutanoate + 7,8-Diaminononanoate (R03231, EC 2.6.1.62). Catalysed by adenosylmethionine---8-amino-7-oxononanoate aminotransferase: bioA (SAR2516).
Step 4: 7,8-Diaminononanoate => Dethiobiotin. ATP + 7,8-Diaminononanoate + CO2 <=> ADP + Orthophosphate + Dethiobiotin (R03182, EC 6.3.3.3). Catalysed by dethiobiotin synthetase: SAR2517.
Step 5: Dethiobiotin => Biotin. Dethiobiotin + Sulfur donor + 2 S-Adenosyl-L-methionine + 2 e- + 2 H+ <=> Biotin + 2 L-Methionine + 2 5'-Deoxyadenosine (R01078, EC 2.8.1.6). Catalysed by biotin synthase: bioB (SAR2515).

Reaction sequence 2 (genes listed for only part of it)
Step 1: Malonyl-[acyl-carrier protein] => Malonyl-[acp] methyl ester. Reaction R09543. No gene is listed for this step.
Step 2: Malonyl-[acp] methyl ester => 3-Ketoglutaryl-[acp] methyl ester. Malonyl-[acp] methyl ester + Malonyl-[acyl-carrier protein] <=> 3-Ketoglutaryl-[acp] methyl ester + CO2 + Acyl-carrier protein (R10115, EC 2.3.1.179). Catalysed by 3-oxoacyl-[acyl-carrier-protein] synthase II: fabF (SAR0947).
Step 3: 3-Ketoglutaryl-[acp] methyl ester => 3-Hydroxyglutaryl-[acp] methyl ester. 3-Ketoglutaryl-[acp] methyl ester + NADPH + H+ <=> 3-Hydroxyglutaryl-[acp] methyl ester + NADP+ (R10116, EC 1.1.1.100). Catalysed by 3-oxoacyl-[acyl-carrier protein] reductase: SAR1256, fabG (SAR1207).
Step 4: 3-Hydroxyglutaryl-[acp] methyl ester => Enoylglutaryl-[acp] methyl ester. 3-Hydroxyglutaryl-[acp] methyl ester <=> Enoylglutaryl-[acp] methyl ester + H2O (R10117, EC 4.2.1.59). Catalysed by 3-hydroxyacyl-[acyl-carrier-protein] dehydratase: fabZ (SAR2187).
Step 5: Enoylglutaryl-[acp] methyl ester => Glutaryl-[acp] methyl ester. Enoylglutaryl-[acp] methyl ester + NADPH + H+ <=> Glutaryl-[acp] methyl ester + NADP+ (R10118, EC 1.3.1.10). Catalysed by enoyl-[acyl-carrier protein] reductase I: fabI (SAR0978).
Step 6: Glutaryl-[acp] methyl ester => 3-Ketopimeloyl-[acp] methyl ester. Glutaryl-[acp] methyl ester + Malonyl-[acyl-carrier protein] <=> 3-Ketopimeloyl-[acp] methyl ester + CO2 + Acyl-carrier protein (R10119, EC 2.3.1.179). Catalysed by 3-oxoacyl-[acyl-carrier-protein] synthase II: fabF.
Step 7: 3-Ketopimeloyl-[acp] methyl ester => 3-Hydroxypimeloyl-[acp] methyl ester. 3-Ketopimeloyl-[acp] methyl ester + NADPH + H+ <=> 3-Hydroxypimeloyl-[acp] methyl ester + NADP+ (R10120, EC 1.1.1.100). Catalysed by 3-oxoacyl-[acyl-carrier protein] reductase: SAR1256, fabG.
Step 8: 3-Hydroxypimeloyl-[acp] methyl ester => Enoylpimeloyl-[acp] methyl ester. 3-Hydroxypimeloyl-[acp] methyl ester <=> Enoylpimeloyl-[acp] methyl ester + H2O (R10121, EC 4.2.1.59). Catalysed by 3-hydroxyacyl-[acyl-carrier-protein] dehydratase: fabZ.
Step 9: Enoylpimeloyl-[acp] methyl ester => Pimeloyl-[acyl-carrier protein] methyl ester. Enoylpimeloyl-[acp] methyl ester + NADPH + H+ <=> Pimeloyl-[acyl-carrier protein] methyl ester + NADP+ (R10122, EC 1.3.1.10). Catalysed by enoyl-[acyl-carrier protein] reductase I: fabI.
Step 10: Pimeloyl-[acyl-carrier protein] methyl ester => Pimeloyl-[acyl-carrier protein]. Reaction R09725. No gene is listed for this step.

Further reactions
Pimelate => Pimeloyl-CoA. ATP + Pimelate + CoA <=> AMP + Diphosphate + Pimeloyl-CoA (R03209, EC 6.2.1.14). Catalysed by 6-carboxyhexanoate--CoA ligase: SAR2513.
8-Amino-7-(carboxyamino)nonanoate => Dethiobiotin. 8-Amino-7-(carboxyamino)nonanoate + ATP <=> Dethiobiotin + ADP + Orthophosphate (R12934, EC 6.3.3.3). Catalysed by dethiobiotin synthetase: SAR2517.
Biotin => Biotinyl-5'-AMP. ATP + Biotin <=> Diphosphate + Biotinyl-5'-AMP (R01074, EC 6.3.4.15). Catalysed by BirA family transcriptional regulator, biotin operon repressor / biotin---[acetyl-CoA-carboxylase] ligase: birA (SAR1467).
Biotinyl-5'-AMP => Holo-[carboxylase]. Biotinyl-5'-AMP + Apo-[carboxylase] <=> AMP + Holo-[carboxylase] (R05145, EC 6.3.4.15). Catalysed by BirA family transcriptional regulator, biotin operon repressor / biotin---[acetyl-CoA-carboxylase] ligase: birA.

Name of this pathway: Biotin metabolism - Staphylococcus aureus subsp. aureus MRSA252 (MRSA)
KEGG pathway sar00780
Class: Metabolism > Metabolism of cofactors and vitamins

Modules complete in this genome
Biotin biosynthesis, pimeloyl-ACP/CoA => biotin (M00123)
Biotin biosynthesis, BioW pathway, pimelate => pimeloyl-CoA => biotin (M00577)
